The modle of strain K12 (y1zh2/the-GEM-of-Kosakonia): Amino acids and related molecules
Organism: an organism or community that the file does not name
9 reactions and 3 genes.
The model file names no subsystems; reactions are grouped by the subsystem or pathway that their identifiers have in BiGG, VMH, KEGG or MetaCyc, so a group may be only a fragment of its pathway.

- Acetyl-CoA + H2O + 2,3,4,5-Tetrahydrodipicolinate <-> N Acetyl L 2 amino 6 oxopimelate + CoA in the cytosol. Tetrahydrodipicolinate acetyltransferase (EC 2.3.1.-, 2.3.1.89), no gene assigned. Rhea 13085, 13086; KEGG R04364; MetaNetX MNXR95864.
- N Acetyl L 2 amino 6 oxopimelate + L-Glutamate -> N6 Acetyl LL 2 6 diaminopimelate + 2-Oxoglutarate in the cytosol. Acetyl L L diaminopimelate aminotransferase, no gene assigned. MetaNetX MNXR95903.
- N6 Acetyl LL 2 6 diaminopimelate + H2O <-> LL-2,6-Diaminoheptanedioate + Acetate in the cytosol. N6 acetyl LL 2 6 diaminoheptanedioate amidohydrolase, encoded by orf02320. MetaNetX MNXR95477.
- H2O + S 3 Hydroxyisobutyryl CoA C25H38N7O18P3S -> 3-Hydroxy-2-methylpropanoate + CoA + 2 H+ in the cytosol. 3 hydroxyisobutyryl CoA hydrolase (EC 3.1.2.4), no gene assigned. MetaNetX MNXR137943.
- 4-Imidazolone-5-propanoate + H2O -> N-Formimidoyl-L-glutamate in the cytosol. Imidazolonepropionase (EC 3.5.2.7), encoded by orf02728. Rhea 23660, 23661; KEGG R02288; MetaNetX MNXR100896.
- L methionine R oxide + Reduced thioredoxin -> H2O + L-Methionine + Oxidized thioredoxin in the cytosol. L methionine R oxide reductase  trdrd, no gene assigned. MetaNetX MNXR101485.
- L Methionine S oxide + Reduced thioredoxin -> H2O + L-Methionine + Oxidized thioredoxin in the cytosol. L methionine S oxide reductase  trdrd (EC 1.8.4.13, 1.8.4.14), no gene assigned. KEGG R02025; MetaNetX MNXR101484.
- Carbamoyl phosphate + L Ornithine <-> L-Citrulline + H+ + Phosphate in the cytosol. Ornithine carbamoyltransferase (EC 2.1.3.3), encoded by orf01329. Rhea 19513, 19514; KEGG R01398; MetaNetX MNXR102137.
- L-Cysteate + H+ -> CO2 + Taurine in the cytosol. Sulfinoalanine decarboxylase (EC 4.1.1.15, 4.1.1.29), no gene assigned. Rhea 25221, 25222; KEGG R01682; MetaNetX MNXR101032.

Genes: orf02320, orf02728, orf01329